One subsystem of SRR9205541.asm1 (Gibbons-Lab/2021_microbiome_course_data), a genome-scale metabolic model of an organism or community that the file does not name: 28 reactions and 28 genes.
The model file names no subsystems; reactions are grouped by the subsystem or pathway that their identifiers have in BiGG, VMH, KEGG or MetaCyc, so a group may be only a fragment of its pathway.

- L-Aspartate + GTP + IMP → N6-(1,2-Dicarboxyethyl)-AMP + GDP + 2 H+ + Phosphate in the cytosol. Adenylosuccinate synthase (EC 6.3.4.4), encoded by k141_48_52.
- N6-(1,2-Dicarboxyethyl)-AMP ⇌ AMP + Fumarate in the cytosol. Adenylsuccinate lyase (EC 4.3.2.2), encoded by k141_44_25.
- (S)-2-[5-Amino-1-(5-phospho-D-ribosyl)imidazole-4-carboxamido]succinate ⇌ 5-Amino-1-(5-Phospho-D-ribosyl)imidazole-4-carboxamide + Fumarate in the cytosol. Adenylosuccinate lyase (EC 4.3.2.2), encoded by k141_44_25.
- 10-Formyltetrahydrofolate + 5-Amino-1-(5-Phospho-D-ribosyl)imidazole-4-carboxamide ⇌ 5-Formamido-1-(5-phospho-D-ribosyl)imidazole-4-carboxamide + 5,6,7,8-Tetrahydrofolate in the cytosol. Phosphoribosylaminoimidazolecarboxamide formyltransferase (EC 2.1.2.3), encoded by k141_19_15.
- H2O + IMP ⇌ 5-Formamido-1-(5-phospho-D-ribosyl)imidazole-4-carboxamide in the cytosol. IMP cyclohydrolase (EC 2.1.2.3, 3.5.4.10), encoded by k141_19_15.
- 10-Formyltetrahydrofolate + N1-(5-Phospho-D-ribosyl)glycinamide ⇌ N2-Formyl-N1-(5-phospho-D-ribosyl)glycinamide + H+ + 5,6,7,8-Tetrahydrofolate in the cytosol. Phosphoribosylglycinamide formyltransferase (EC 2.1.2.2), encoded by k141_13_37 or k141_19_14 or k141_19_16.
- ATP + N2-Formyl-N1-(5-phospho-D-ribosyl)glycinamide + L-Glutamine + H2O → ADP + 2-(Formamido)-N1-(5-phospho-D-ribosyl)acetamidine + L-Glutamate + 2 H+ + Phosphate in the cytosol. Phosphoribosylformylglycinamidine synthase (EC 6.3.5.3), encoded by k141_19_20.
- ATP + 2-(Formamido)-N1-(5-phospho-D-ribosyl)acetamidine → ADP + 5-amino-1-(5-phospho-D-ribosyl)imidazole + H+ + Phosphate in the cytosol. Phosphoribosylaminoimidazole synthase (EC 6.3.3.1), encoded by k141_19_14 or k141_19_17.
- 5-amino-1-(5-phospho-D-ribosyl)imidazole + ATP + Bicarbonate → 5-phosphoribosyl-5-carboxyaminoimidazole + ADP + H+ + Phosphate in the cytosol. Phosphoribosylaminoimidazole carboxylase (EC 6.3.4.18), encoded by k141_19_21 or k141_19_22.
- 5-amino-1-(5-phospho-D-ribosyl)imidazole-4-carboxylate ⇌ 5-phosphoribosyl-5-carboxyaminoimidazole in the cytosol. Phosphoribosylaminoimidazole carboxylase (mutase rxn) (EC 5.4.99.18), encoded by k141_19_22.
- (S)-Dihydroorotate + Fumarate → Orotate + Succinate in the cytosol. Fumarate dependent DHORD (EC 1.3.98.1), encoded by k141_19_183 or k141_19_207 or k141_19_41.
- Orotidine 5'-phosphate + Diphosphate ⇌ Orotate + 5-Phospho-alpha-D-ribose 1-diphosphate in the cytosol. Orotate phosphoribosyltransferase (EC 2.4.2.10), encoded by k141_19_37.
- L-Glutamine + H2O + 5-Phospho-alpha-D-ribose 1-diphosphate → L-Glutamate + Diphosphate + 5-Phospho-beta-D-ribosylamine in the cytosol. Glutamine phosphoribosyldiphosphate amidotransferase (EC 2.4.2.14), encoded by k141_19_18.
- ATP + Glycine + 5-Phospho-beta-D-ribosylamine ⇌ ADP + N1-(5-Phospho-D-ribosyl)glycinamide + H+ + Phosphate in the cytosol. Phosphoribosylglycinamide synthase (EC 6.3.4.13), encoded by k141_19_14 or k141_19_17.
- ATP + Formate + N1-(5-Phospho-D-ribosyl)glycinamide → ADP + N2-Formyl-N1-(5-phospho-D-ribosyl)glycinamide + H+ + Phosphate in the cytosol. GAR transformylase-T (EC 2.1.2.-), encoded by k141_13_37 or k141_19_16.
- L-Aspartate + Carbamoyl phosphate → N-Carbamoyl-L-aspartate + H+ + Phosphate in the cytosol. Aspartate carbamoyltransferase (EC 2.1.3.2), encoded by k141_19_36 or k141_19_43 or (k141_19_36 and k141_19_45).
- (S)-Dihydroorotate + H2O ⇌ N-Carbamoyl-L-aspartate + H+ in the cytosol. Dihydroorotase (EC 3.5.2.3), encoded by k141_19_36 or k141_19_45.
- ATP + L-Glutamine + H2O + UTP → ADP + CTP + L-Glutamate + 2 H+ + Phosphate in the cytosol. CTP synthase (glutamine) (EC 6.3.4.2), encoded by k141_7_67.
- (S)-Dihydroorotate + Ubiquinone-8 → Orotate + Ubiquinol-8 in the cytosol. Dihydoorotic acid dehydrogenase (quinone8), encoded by k141_19_183 or k141_19_42 or (k141_19_41 and k141_19_42).
- (S)-Dihydroorotate + Menaquinone 8 → Menaquinol 8 + Orotate in the cytosol. Dihydroorotic acid (menaquinone-8), encoded by k141_19_183 or (k141_19_41 and k141_19_42).
- (S)-Dihydroorotate + O2 → Hydrogen peroxide + Orotate in the cytosol. Dihydoorotic acid dehydrogenase  irreversible (EC 1.3.99.11), encoded by k141_19_183 or (k141_19_41 and k141_19_42).
- H2O + IMP + NAD+ → H+ + NADH + Xanthosine 5'-phosphate in the cytosol. IMP dehydrogenase (EC 1.1.1.205), encoded by k141_4_18.
- ATP + Ammonium + Xanthosine 5'-phosphate → AMP + GMP + 2 H+ + Diphosphate in the cytosol. GMP synthase (EC 6.3.5.2), encoded by k141_4_19.
- DATP + GMP ⇌ DADP + GDP in the cytosol. Guanylate kinase  GMPdATP (EC 2.7.4.8), encoded by k141_65_162.
- ATP + L-Glutamine + H2O + Xanthosine 5'-phosphate → AMP + L-Glutamate + GMP + 2 H+ + Diphosphate in the cytosol. GMP synthase (EC 6.3.5.2), encoded by k141_4_19.
- H+ + Orotidine 5'-phosphate → CO2 + UMP in the cytosol. Orotidine-5'-phosphate decarboxylase (EC 4.1.1.23), encoded by k141_19_40.
- 5-amino-1-(5-phospho-D-ribosyl)imidazole-4-carboxylate + L-Aspartate + ATP → (S)-2-[5-Amino-1-(5-phospho-D-ribosyl)imidazole-4-carboxamido]succinate + ADP + H+ + Phosphate in the cytosol. Phosphoribosylaminoimidazolesuccinocarboxamide synthase (EC 6.3.2.6), encoded by k141_19_19.
- Alpha-D-Ribose 5-phosphate + Uracil ⇌ H2O + Pseudouridine 5 phosphate in the cytosol. YUMP synthetase, encoded by k141_30_103 or k141_48_59 or (k141_33_16 and k141_48_59).

Subsystem: Purine and Pyrimidine Biosynthesis